Fructose and mannose metabolism in an organism or community that the file does not name
Subsystem of model_Cauris2020 (icakin/Candidas), a genome-scale metabolic model of an organism or community that the file does not name. It holds 23 reactions and 22 genes.

1. D-Fructose 1-phosphate <=> Glycerone phosphate + D-Glyceraldehyde (R02568__cyto), EC 4.1.2.13
   C01094_D-Fructose 1-phosphate <=> C00111_Glycerone phosphate + C00577_D-Glyceraldehyde  (cytoplasmic)
   Genes: CJI97_005321

2. beta-D-Fructose 1,6-bisphosphate <=> Glycerone phosphate + D-Glyceraldehyde 3-phosphate (R01070__cyto), EC 4.1.2.13
   C05378_beta-D-Fructose 1,6-bisphosphate <=> C00111_Glycerone phosphate + C00118_D-Glyceraldehyde 3-phosphate  (cytoplasmic)
   Genes: CJI97_005321

3. D-Glyceraldehyde 3-phosphate <=> Glycerone phosphate (R01015__cyto), EC 2.4.1.205
   C00118_D-Glyceraldehyde 3-phosphate <=> C00111_Glycerone phosphate  (cytoplasmic)

4. ATP + D-Glyceraldehyde <=> ADP + D-Glyceraldehyde 3-phosphate (R01059__cyto), EC 2.7.1.28
   C00002_ATP + C00577_D-Glyceraldehyde <=> C00008_ADP + C00118_D-Glyceraldehyde 3-phosphate  (cytoplasmic)
   Genes: CJI97_001236

5. ATP + D-Fructose <=> ADP + beta-D-Fructose 6-phosphate (R00867__cyto), EC 2.7.1.1, 2.7.1.4
   C00002_ATP + C00095_D-Fructose <=> C00008_ADP + C05345_beta-D-Fructose 6-phosphate  (cytoplasmic)
   Genes: CJI97_005308 or CJI97_002111 or CJI97_003909

6. ATP + D-Mannose <=> ADP + D-Mannose 6-phosphate (R01326__cyto), EC 2.7.1.1, 2.7.1.7
   C00002_ATP + C00159_D-Mannose <=> C00008_ADP + C00275_D-Mannose 6-phosphate  (cytoplasmic)
   Genes: CJI97_005308 or CJI97_002111 or CJI97_003909

7. D-Mannose 6-phosphate <=> D-Mannose 1-phosphate (R01818__cyto), EC 5.4.2.8
   C00275_D-Mannose 6-phosphate <=> C00636_D-Mannose 1-phosphate  (cytoplasmic)
   Genes: CJI97_002654

8. GTP + D-Mannose 1-phosphate <=> Diphosphate + GDP-mannose (R00885__cyto), EC 2.7.7.13
   C00636_D-Mannose 1-phosphate + C00044_GTP <=> C00096_GDP-mannose + C00013_Diphosphate  (cytoplasmic)
   Genes: CJI97_002223 or CJI97_005245

9. GDP-mannose + Mannan(n) <=> GDP + Mannan(n+1) (R00887__cyto)
   C00096_GDP-mannose <=> C00464_Mannan + C00035_GDP  (cytoplasmic)

10. D-Mannose 6-phosphate <=> beta-D-Fructose 6-phosphate (R01819__cyto), EC 5.3.1.8
   C00275_D-Mannose 6-phosphate <=> C05345_beta-D-Fructose 6-phosphate  (cytoplasmic)
   Genes: CJI97_001936

11. beta-D-Fructose 2,6-bisphosphate + H2O <=> beta-D-Fructose 6-phosphate + Orthophosphate (R02731__cyto), EC 3.1.3.46
   C00665_beta-D-Fructose 2,6-bisphosphate + C00001 <=> C05345_beta-D-Fructose 6-phosphate + C00009_Orthophosphate  (cytoplasmic)
   Genes: CJI97_000119 or CJI97_001230 or CJI97_000973

12. ATP + beta-D-Fructose 6-phosphate => ADP + beta-D-Fructose 1,6-bisphosphate (R04779__cyto), EC 2.7.1.11
   C00002_ATP + C05345_beta-D-Fructose 6-phosphate => C05378_beta-D-Fructose 1,6-bisphosphate + C00008_ADP  (cytoplasmic)
   Genes: CJI97_005012 or CJI97_004371

13. beta-D-Fructose 1,6-bisphosphate + H2O => beta-D-Fructose 6-phosphate + Orthophosphate (R04780__cyto), EC 3.1.3.11
   C05378_beta-D-Fructose 1,6-bisphosphate + C00001 => C05345_beta-D-Fructose 6-phosphate + C00009_Orthophosphate  (cytoplasmic)
   Genes: CJI97_005247

14. ATP + beta-D-Fructose 6-phosphate => ADP + beta-D-Fructose 2,6-bisphosphate (R02732__cyto), EC 2.7.1.105
   C00002_ATP + C05345_beta-D-Fructose 6-phosphate => C00008_ADP + C00665_beta-D-Fructose 2,6-bisphosphate  (cytoplasmic)
   Genes: CJI97_001230 or CJI97_000973 or CJI97_000119

15. NADP+ + Mannitol <=> NADPH + H+ + D-Fructose (R00870__cyto), EC 1.1.1.138
   C00392_Mannitol + C00006_NADP+ <=> C00005_NADPH + C00080_H+ + C00095_D-Fructose  (cytoplasmic)
   Genes: CJI97_001279

16. L-Rhamnofuranose + NAD+ <=> L-Rhamnono-1,4-lactone + NADH + H+ (R03942__cyto), EC 1.1.1.173
   C02431_L-Rhamnofuranose + C00003_NAD+ <=> C00004_NADH + C00080_H+ + C02991_L-Rhamnono-1,4-lactone  (cytoplasmic)
   Genes: CJI97_002171

17. L-Rhamnono-1,4-lactone + H2O <=> L-Rhamnonate (R03772__cyto), EC 3.1.1.65
   C02991_L-Rhamnono-1,4-lactone + C00001 <=> C01934_L-Rhamnonate  (cytoplasmic)
   Genes: CJI97_002172

18. L-Rhamnonate <=> 2-Dehydro-3-deoxy-L-rhamnonate + H2O (R03774__cyto), EC 1.14.14.81
   C01934_L-Rhamnonate <=> C03979_2-Dehydro-3-deoxy-L-rhamnonate + C00001  (cytoplasmic)

19. NAD+ + D-Sorbitol => NADH + H+ + D-Fructose (R00875__cyto), EC 1.1.1.14, 1.1.1.15
   C00003_NAD+ + C00794_D-Sorbitol => C00004_NADH + C00080_H+ + C00095_D-Fructose  (cytoplasmic)
   Genes: CJI97_003342

20. 2-Phospho-D-glycerate <=> 3-Phospho-D-glycerate (R01518__cyto), EC 5.4.2.12, 5.4.2.11
   C00631_2-Phospho-D-glycerate <=> C00197_3-Phospho-D-glycerate  (cytoplasmic)
   Genes: CJI97_004438 or CJI97_003446

21. D-Allose 6-phosphate <=> D-Allulose 6-phosphate (R09030__cyto), EC 5.3.1.6
   C02962_D-Allose 6-phosphate <=> C18096_D-Allulose 6-phosphate  (cytoplasmic)
   Genes: CJI97_000188

22. beta-D-Fructose 2,6-bisphosphate + H2O <=> beta-D-Fructose 6-phosphate + Orthophosphate (R02731__mito), EC 3.1.3.46
   C00001 + C00665_beta-D-Fructose 2,6-bisphosphate <=> C05345_beta-D-Fructose 6-phosphate + C00009_Orthophosphate  (mitochondria)
   Genes: CJI97_000973 or CJI97_001230 or CJI97_000119

23. ATP + beta-D-Fructose 6-phosphate => ADP + beta-D-Fructose 2,6-bisphosphate (R02732__mito), EC 2.7.1.105
   C00002_ATP + C05345_beta-D-Fructose 6-phosphate => C00008_ADP + C00665_beta-D-Fructose 2,6-bisphosphate  (mitochondria)
   Genes: CJI97_000973 or CJI97_001230 or CJI97_000119